Biosynthesis of cofactors - Frondihabitans sucicola
KEGG pathway fsb01240
Organism: Frondihabitans sucicola (Prokaryotes > Bacteria > Actinomycetota > Frondihabitans)
Derived from the reference map by orthology, which does not show that the pathway is active here.
Class: Pathway map

NAD biosynthesis, aspartate => quinolinate => NAD (module M00115, complete in this genome)
(1) L-Aspartate => Iminoaspartate. L-Aspartate + Oxygen <=> Iminoaspartate + Hydrogen peroxide (R00481, EC 1.4.3.16). Catalysed by L-aspartate oxidase: GCM10025867_42430.
(2) Iminoaspartate => Quinolinate. Quinolinate + 2 H2O + Orthophosphate <=> Iminoaspartate + Glycerone phosphate (R04292, EC 2.5.1.72). Catalysed by quinolinate synthase: nadA (GCM10025867_42440).
(3) Quinolinate => Nicotinate D-ribonucleotide. Nicotinate D-ribonucleotide + Diphosphate + CO2 <=> Quinolinate + 5-Phospho-alpha-D-ribose 1-diphosphate (R03348, EC 2.4.2.19). Catalysed by nicotinate-nucleotide pyrophosphorylase (carboxylating): GCM10025867_42420.
(4) Nicotinate D-ribonucleotide => Deamino-NAD+. ATP + Nicotinate D-ribonucleotide <=> Diphosphate + Deamino-NAD+ (R03005, EC 2.7.7.18). Catalysed by nicotinate-nucleotide adenylyltransferase: nadD (GCM10025867_22770).
(5) Deamino-NAD+ => NAD+. ATP + Deamino-NAD+ + Ammonia <=> AMP + Diphosphate + NAD+ (R00189, EC 6.3.1.5). Catalysed by NAD+ synthase: nadE (GCM10025867_35010). Alternatively: ATP + Deamino-NAD+ + L-Glutamine + H2O <=> AMP + Diphosphate + NAD+ + L-Glutamate (R00257, EC 6.3.5.1). Catalysed by NAD+ synthase (glutamine-hydrolysing): GCM10025867_30650.

Pyrimidine ribonucleotide biosynthesis, UMP => UDP/UTP,CDP/CTP (module M00052, complete in this genome)
(1) UMP <=> UDP. ATP + UMP <=> ADP + UDP (R00158, EC 2.7.4.22). Catalysed by uridylate kinase: pyrH (GCM10025867_34020).
(2) UDP <=> UTP. ATP + UDP <=> ADP + UTP (R00156, EC 2.7.4.6). Catalysed by nucleoside-diphosphate kinase: ndk (GCM10025867_22630).
(3) UTP => CTP. ATP + UTP + Ammonia <=> ADP + Orthophosphate + CTP (R00571, EC 6.3.4.2). Catalysed by CTP synthase: pyrG (GCM10025867_24510). Alternatively: ATP + UTP + L-Glutamine + H2O <=> ADP + Orthophosphate + CTP + L-Glutamate (R00573, EC 6.3.4.2). Catalysed by CTP synthase: pyrG.
(4) CTP <=> CDP. ATP + CDP <=> ADP + CTP (R00570, EC 2.7.4.6). Catalysed by nucleoside-diphosphate kinase: ndk.

Coenzyme A biosynthesis, pantothenate => CoA (module M00120, complete in this genome)
(1) Pantothenate => D-4'-Phosphopantothenate. ATP + Pantothenate <=> ADP + D-4'-Phosphopantothenate (R03018, EC 2.7.1.33). Catalysed by type I pantothenate kinase: coaA (GCM10025867_13520).
(2) D-4'-Phosphopantothenate => (R)-4'-Phosphopantothenoyl-L-cysteine. CTP + D-4'-Phosphopantothenate + L-Cysteine <=> CMP + Diphosphate + (R)-4'-Phosphopantothenoyl-L-cysteine (R04231, EC 6.3.2.5). Catalysed by phosphopantothenoylcysteine decarboxylase / phosphopantothenate---cysteine ligase: GCM10025867_43220.
(3) (R)-4'-Phosphopantothenoyl-L-cysteine => Pantetheine 4'-phosphate. (R)-4'-Phosphopantothenoyl-L-cysteine <=> Pantetheine 4'-phosphate + CO2 (R03269, EC 4.1.1.36). Catalysed by phosphopantothenoylcysteine decarboxylase / phosphopantothenate---cysteine ligase: GCM10025867_43220.
(4) Pantetheine 4'-phosphate => Dephospho-CoA. ATP + Pantetheine 4'-phosphate <=> Diphosphate + Dephospho-CoA (R03035, EC 2.7.7.3). Catalysed by pantetheine-phosphate adenylyltransferase: coaD (GCM10025867_34510).
(5) Dephospho-CoA => CoA. ATP + Dephospho-CoA <=> ADP + CoA (R00130, EC 2.7.1.24). Catalysed by dephospho-CoA kinase: coaE (GCM10025867_28660).

Adenine ribonucleotide biosynthesis, IMP => ADP,ATP (module M00049, complete in this genome)
(1) IMP => N6-(1,2-Dicarboxyethyl)-AMP. GTP + IMP + L-Aspartate <=> GDP + Orthophosphate + N6-(1,2-Dicarboxyethyl)-AMP (R01135, EC 6.3.4.4). Catalysed by adenylosuccinate synthase: purA (GCM10025867_03630).
(2) N6-(1,2-Dicarboxyethyl)-AMP => AMP. N6-(1,2-Dicarboxyethyl)-AMP <=> Fumarate + AMP (R01083, EC 4.3.2.2). Catalysed by adenylosuccinate lyase: GCM10025867_06170.
(3) AMP => ADP. ATP + AMP <=> 2 ADP (R00127, EC 2.7.4.3). Catalysed by adenylate kinase: adk (GCM10025867_13380).
(4) ADP => ATP. ATP + NDP <=> ADP + Nucleoside triphosphate (R00331, EC 2.7.4.6). Catalysed by nucleoside-diphosphate kinase: ndk.

Lipoic acid biosynthesis, plants and bacteria, octanoyl-ACP => dihydrolipoyl-E2/H (module M00881, complete in this genome)
(1) Octanoyl-[acp] => [Lipoyl-carrier protein E2]-N6-octanoyl-L-lysine. Octanoyl-[acp] + Lipoyl-carrier protein E2 <=> [Lipoyl-carrier protein E2]-N6-octanoyl-L-lysine + Acyl-carrier protein (R12427, EC 2.3.1.181). Catalysed by lipoyl(octanoyl) transferase: GCM10025867_34330.
(2) [Lipoyl-carrier protein E2]-N6-octanoyl-L-lysine => Enzyme N6-(dihydrolipoyl)lysine. [Lipoyl-carrier protein E2]-N6-octanoyl-L-lysine + [Fe-S] cluster scaffold protein carrying a [4Fe-4S]2+ cluster + 2 S-Adenosyl-L-methionine + 2 Reduced [2Fe-2S] ferredoxin + 8 H+ <=> Enzyme N6-(dihydrolipoyl)lysine + [Fe-S] cluster scaffold protein + 2 Hydrogen sulfide + 4 Fe2+ + 2 L-Methionine + 2 5'-Deoxyadenosine + 2 Oxidized [2Fe-2S] ferredoxin (R12423, EC 2.8.1.8). Catalysed by lipoyl synthase: lipA (GCM10025867_34350).
(3) From the substrate of step 1: Octanoyl-[acp] => [Glycine cleavage system H]-N6-octanoyl-L-lysine. Octanoyl-[acp] + Glycine cleavage system H <=> [Glycine cleavage system H]-N6-octanoyl-L-lysine + Acyl-carrier protein (R12428, EC 2.3.1.181). Catalysed by lipoyl(octanoyl) transferase: GCM10025867_34330.
(4) [Glycine cleavage system H]-N6-octanoyl-L-lysine => Dihydrolipoylprotein. [Glycine cleavage system H]-N6-octanoyl-L-lysine + [Fe-S] cluster scaffold protein carrying a [4Fe-4S]2+ cluster + 2 S-Adenosyl-L-methionine + 2 Reduced [2Fe-2S] ferredoxin + 8 H+ <=> Dihydrolipoylprotein + [Fe-S] cluster scaffold protein + 2 Hydrogen sulfide + 4 Fe2+ + 2 L-Methionine + 2 5'-Deoxyadenosine + 2 Oxidized [2Fe-2S] ferredoxin (R12424, EC 2.8.1.8). Catalysed by lipoyl synthase: lipA.

Heme biosynthesis, plants and bacteria, glutamate => heme (module M00121, partly present)
(1) L-Glutamate => L-Glutamyl-tRNA(Glu). tRNA(Glu) + L-Glutamate + ATP <=> L-Glutamyl-tRNA(Glu) + Diphosphate + AMP (R05578, EC 6.1.1.17). Catalysed by glutamyl-tRNA synthetase: gltX (GCM10025867_15290).
(2) L-Glutamyl-tRNA(Glu) => (S)-4-Amino-5-oxopentanoate. L-Glutamyl-tRNA(Glu) + NADPH + H+ <=> (S)-4-Amino-5-oxopentanoate + tRNA(Glu) + NADP+ (R04109, EC 1.2.1.70). Catalysed by glutamyl-tRNA reductase: hemA (GCM10025867_10200).
(3) (S)-4-Amino-5-oxopentanoate => 5-Aminolevulinate. 5-Aminolevulinate <=> (S)-4-Amino-5-oxopentanoate (R02272, EC 5.4.3.8). Catalysed by glutamate-1-semialdehyde 2,1-aminomutase: hemL (GCM10025867_10340).
(4) 5-Aminolevulinate => Porphobilinogen. 2 5-Aminolevulinate <=> Porphobilinogen + 2 H2O (R00036, EC 4.2.1.24). Catalysed by porphobilinogen synthase: GCM10025867_10320.
(5) Porphobilinogen => Hydroxymethylbilane. 4 Porphobilinogen + H2O <=> Hydroxymethylbilane + 4 Ammonia (R00084, EC 2.5.1.61). Catalysed by hydroxymethylbilane synthase: hemC1 (GCM10025867_10300).
(6) Hydroxymethylbilane => Uroporphyrinogen III. Hydroxymethylbilane <=> Uroporphyrinogen III + H2O (R03165, EC 4.2.1.75). Catalysed by uroporphyrinogen III methyltransferase / synthase: GCM10025867_10310.
(7) Uroporphyrinogen III => Coproporphyrinogen III. Uroporphyrinogen III <=> Coproporphyrinogen III + 4 CO2 (R03197, EC 4.1.1.37). Catalysed by uroporphyrinogen decarboxylase: hemE (GCM10025867_10220).
(8) Coproporphyrinogen III => Protoporphyrinogen IX. Reaction R03220 or R06895. No gene is listed for this step.
(9) Protoporphyrinogen IX => Protoporphyrin. Protoporphyrinogen IX + 3 Oxygen <=> Protoporphyrin + 3 Hydrogen peroxide (R03222, EC 1.3.3.4). Catalysed by protoporphyrinogen/coproporphyrinogen III oxidase: GCM10025867_10230.
(10) Protoporphyrin => Heme. Protoporphyrin + Fe2+ <=> Heme + 2 H+ (R00310, EC 4.98.1.1). Catalysed by protoporphyrin/coproporphyrin ferrochelatase: hemH (GCM10025867_10290).

Heme biosynthesis, bacteria, glutamyl-tRNA => coproporphyrin III => heme (module M00926, partly present)
(1) L-Glutamyl-tRNA(Glu) => (S)-4-Amino-5-oxopentanoate. Reaction R04109 (hemA), as in step 2 of module M00121.
(2) (S)-4-Amino-5-oxopentanoate => 5-Aminolevulinate. Reaction R02272 (hemL), as in step 3 of module M00121.
(3) 5-Aminolevulinate => Porphobilinogen. Reaction R00036 (GCM10025867_10320), as in step 4 of module M00121.
(4) Porphobilinogen => Hydroxymethylbilane. Reaction R00084 (hemC1), as in step 5 of module M00121.
(5) Hydroxymethylbilane => Uroporphyrinogen III. Reaction R03165 (GCM10025867_10310), as in step 6 of module M00121.
(6) Uroporphyrinogen III => Coproporphyrinogen III. Reaction R03197 (hemE), as in step 7 of module M00121.
(7) Coproporphyrinogen III => Coproporphyrin III. Coproporphyrinogen III + 3 Oxygen <=> Coproporphyrin III + 3 Hydrogen peroxide (R04178, EC 1.3.3.15). Catalysed by protoporphyrinogen/coproporphyrinogen III oxidase: GCM10025867_10230.
(8) Coproporphyrin III => Fe-coproporphyrin III. Fe-coproporphyrin III + 2 H+ <=> Coproporphyrin III + Fe2+ (R11329, EC 4.99.1.9). Catalysed by protoporphyrin/coproporphyrin ferrochelatase: hemH.
(9) Fe-coproporphyrin III => Heme. Reaction R11522. No gene is listed for this step.

Riboflavin biosynthesis, plants and bacteria, GTP => riboflavin/FMN/FAD (module M00125, partly present)
(1) GTP => 2,5-Diamino-6-(5-phospho-D-ribosylamino)pyrimidin-4(3H)-one. GTP + 4 H2O <=> Formate + 2,5-Diamino-6-(5-phospho-D-ribosylamino)pyrimidin-4(3H)-one + 2 Orthophosphate (R00425, EC 3.5.4.25). Catalysed by 3,4-dihydroxy 2-butanone 4-phosphate synthase / GTP cyclohydrolase II: GCM10025867_40500.
(2) 2,5-Diamino-6-(5-phospho-D-ribosylamino)pyrimidin-4(3H)-one => 5-Amino-6-(5'-phosphoribosylamino)uracil. Reaction R03459. No gene is listed for this step.
(3) 5-Amino-6-(5'-phosphoribosylamino)uracil => 5-Amino-6-(5'-phospho-D-ribitylamino)uracil. Reaction R03458. No gene is listed for this step.
(4) 5-Amino-6-(5'-phospho-D-ribitylamino)uracil => 5-Amino-6-(1-D-ribitylamino)uracil. 5-Amino-6-(5'-phospho-D-ribitylamino)uracil + H2O <=> 5-Amino-6-(1-D-ribitylamino)uracil + Orthophosphate (R07280, EC 3.1.3.104). Catalysed by 5-amino-6-(5-phospho-D-ribitylamino)uracil phosphatase: GCM10025867_02430.
(5) New starting compound: D-Ribulose 5-phosphate => L-3,4-Dihydroxybutan-2-one 4-phosphate. D-Ribulose 5-phosphate <=> L-3,4-Dihydroxybutan-2-one 4-phosphate + Formate (R07281, EC 4.1.99.12). Catalysed by 3,4-dihydroxy 2-butanone 4-phosphate synthase / GTP cyclohydrolase II: GCM10025867_40500.
(6) 5-Amino-6-(1-D-ribitylamino)uracil + L-3,4-Dihydroxybutan-2-one 4-phosphate => 6,7-Dimethyl-8-(D-ribityl)lumazine. 5-Amino-6-(1-D-ribitylamino)uracil + L-3,4-Dihydroxybutan-2-one 4-phosphate <=> 6,7-Dimethyl-8-(D-ribityl)lumazine + 2 H2O + Orthophosphate (R04457, EC 2.5.1.78). Catalysed by 6,7-dimethyl-8-ribityllumazine synthase: ribH (GCM10025867_40490).
(7) 6,7-Dimethyl-8-(D-ribityl)lumazine => Riboflavin. 2 6,7-Dimethyl-8-(D-ribityl)lumazine <=> Riboflavin + 5-Amino-6-(1-D-ribitylamino)uracil (R00066, EC 2.5.1.9). Catalysed by riboflavin synthase: GCM10025867_40510.
(8) Riboflavin => FMN. ATP + Riboflavin <=> ADP + FMN (R00549, EC 2.7.1.26). Catalysed by riboflavin kinase / FMN adenylyltransferase: ribF (GCM10025867_32320).
(9) FMN => FAD. ATP + FMN <=> Diphosphate + FAD (R00161, EC 2.7.7.2). Catalysed by riboflavin kinase / FMN adenylyltransferase: ribF.

Menaquinone biosynthesis, chorismate (+ polyprenyl-PP) => menaquinol (module M00116, partly present)
(1) Chorismate <=> Isochorismate (R01717, EC 5.4.4.2). Catalysed by menaquinone-specific isochorismate synthase: GCM10025867_40070.
(2) Isochorismate => 2-Succinyl-5-enolpyruvyl-6-hydroxy-3-cyclohexene-1-carboxylate. Isochorismate + 2-Oxoglutarate <=> 2-Succinyl-5-enolpyruvyl-6-hydroxy-3-cyclohexene-1-carboxylate + CO2 (R08165, EC 2.2.1.9). Catalysed by 2-succinyl-5-enolpyruvyl-6-hydroxy-3-cyclohexene-1-carboxylate synthase: GCM10025867_40100.
(3) 2-Succinyl-5-enolpyruvyl-6-hydroxy-3-cyclohexene-1-carboxylate => (1R,6R)-6-Hydroxy-2-succinylcyclohexa-2,4-diene-1-carboxylate. Reaction R08166. No gene is listed for this step.
(4) (1R,6R)-6-Hydroxy-2-succinylcyclohexa-2,4-diene-1-carboxylate => 2-Succinylbenzoate. 2-Succinylbenzoate + H2O <=> (1R,6R)-6-Hydroxy-2-succinylcyclohexa-2,4-diene-1-carboxylate (R04031, EC 4.2.1.113). Catalysed by o-succinylbenzoate synthase: menC (GCM10025867_40170).
(5) 2-Succinylbenzoate => 2-Succinylbenzoyl-CoA. ATP + 2-Succinylbenzoate + CoA <=> AMP + Diphosphate + 2-Succinylbenzoyl-CoA (R04030, EC 6.2.1.26). Catalysed by o-succinylbenzoate---CoA ligase: menE (GCM10025867_40150).
(6) 2-Succinylbenzoyl-CoA => 1,4-Dihydroxy-2-naphthoyl-CoA. 2-Succinylbenzoyl-CoA <=> 1,4-Dihydroxy-2-naphthoyl-CoA + H2O (R07263, EC 4.1.3.36). Catalysed by naphthoate synthase: menB (GCM10025867_40160).
(7) 1,4-Dihydroxy-2-naphthoyl-CoA => 1,4-Dihydroxy-2-naphthoate. Reaction R07262. No gene is listed for this step.
(8) 1,4-Dihydroxy-2-naphthoate + all-trans-Polyprenyl diphosphate => Demethylmenaquinol. all-trans-Polyprenyl diphosphate + 1,4-Dihydroxy-2-naphthoate <=> Demethylmenaquinol + Diphosphate + CO2 (R10757, EC 2.5.1.74). Catalysed by 1,4-dihydroxy-2-naphthoate polyprenyltransferase: menA (GCM10025867_40140).
(9) Demethylmenaquinol => Menaquinol. Demethylmenaquinol + S-Adenosyl-L-methionine <=> Menaquinol + S-Adenosyl-L-homocysteine (R09736, EC 2.1.1.163). Catalysed by demethylmenaquinone methyltransferase / 2-methoxy-6-polyprenyl-1,4-benzoquinol methylase: GCM10025867_40050.

Molybdenum cofactor biosynthesis, GTP => molybdenum cofactor (module M00880, partly present)
(1) GTP => (8S)-3',8-Cyclo-7,8-dihydroguanosine 5'-triphosphate. GTP + S-Adenosyl-L-methionine + Reduced acceptor <=> (8S)-3',8-Cyclo-7,8-dihydroguanosine 5'-triphosphate + 5'-Deoxyadenosine + L-Methionine + Acceptor (R09394, EC 4.1.99.22). Catalysed by GTP 3',8-cyclase: moaA (GCM10025867_18000).
(2) (8S)-3',8-Cyclo-7,8-dihydroguanosine 5'-triphosphate => Precursor Z. (8S)-3',8-Cyclo-7,8-dihydroguanosine 5'-triphosphate + H2O <=> Precursor Z + Diphosphate (R11372, EC 4.6.1.17). Catalysed by cyclic pyranopterin monophosphate synthase: moaC (GCM10025867_18210).
(3) Precursor Z => Molybdopterin. Precursor Z + 2 Thiocarboxy-[sulfur-carrier protein] <=> Molybdopterin + 2 Sulfur-carrier protein (R09395, EC 2.8.1.12). Catalysed by molybdopterin synthase catalytic subunit: GCM10025867_18240.
(4) Molybdopterin => Adenylated molybdopterin. Reaction R09726. No gene is listed for this step.
(5) Adenylated molybdopterin => Molybdoenzyme molybdenum cofactor. Adenylated molybdopterin + Molybdate <=> Molybdoenzyme molybdenum cofactor + AMP + H2O (R09735, EC 2.10.1.1). Catalysed by molybdopterin molybdotransferase: GCM10025867_18200, GCM10025867_19920.

C1-unit interconversion, prokaryotes (module M00140, partly present)
(1) Tetrahydrofolate => 5,10-Methylenetetrahydrofolate. 5,10-Methylenetetrahydrofolate + Glycine + H2O <=> Tetrahydrofolate + L-Serine (R00945, EC 2.1.2.1). Catalysed by glycine hydroxymethyltransferase: glyA (GCM10025867_14530).
(2) 5,10-Methylenetetrahydrofolate <=> 5,10-Methenyltetrahydrofolate. 5,10-Methylenetetrahydrofolate + NADP+ <=> 5,10-Methenyltetrahydrofolate + NADPH (R01220, EC 1.5.1.5). Catalysed by methylenetetrahydrofolate dehydrogenase (NADP+) / methenyltetrahydrofolate cyclohydrolase: folD (GCM10025867_14540).
(3) 5,10-Methenyltetrahydrofolate <=> 10-Formyltetrahydrofolate. 5,10-Methenyltetrahydrofolate + H2O <=> 10-Formyltetrahydrofolate + H+ (R01655, EC 3.5.4.9). Catalysed by methylenetetrahydrofolate dehydrogenase (NADP+) / methenyltetrahydrofolate cyclohydrolase: folD.
(4) 10-Formyltetrahydrofolate => Tetrahydrofolate. Reaction R00943. No gene is listed for this step.

Further reactions
* Uroporphyrinogen III => Precorrin 2. 2 S-Adenosyl-L-methionine + Uroporphyrinogen III <=> 2 S-Adenosyl-L-homocysteine + Precorrin 2 (R03194, EC 2.1.1.107). Catalysed by uroporphyrinogen III methyltransferase / synthase: GCM10025867_10310.
* Malonyl-[acp] methyl ester => 3-Ketoglutaryl-[acp] methyl ester. Malonyl-[acp] methyl ester + Malonyl-[acyl-carrier protein] <=> 3-Ketoglutaryl-[acp] methyl ester + CO2 + Acyl-carrier protein (R10115, EC 2.3.1.179). Catalysed by 3-oxoacyl-[acyl-carrier-protein] synthase II: GCM10025867_30900, GCM10025867_42230.
* 3-Ketoglutaryl-[acp] methyl ester => 3-Hydroxyglutaryl-[acp] methyl ester. 3-Ketoglutaryl-[acp] methyl ester + NADPH + H+ <=> 3-Hydroxyglutaryl-[acp] methyl ester + NADP+ (R10116, EC 1.1.1.100). Catalysed by 3-oxoacyl-[acyl-carrier protein] reductase: fabG (GCM10025867_00960), GCM10025867_15180, GCM10025867_25900, GCM10025867_28290.
* Glutaryl-[acp] methyl ester => 3-Ketopimeloyl-[acp] methyl ester. Glutaryl-[acp] methyl ester + Malonyl-[acyl-carrier protein] <=> 3-Ketopimeloyl-[acp] methyl ester + CO2 + Acyl-carrier protein (R10119, EC 2.3.1.179). Catalysed by 3-oxoacyl-[acyl-carrier-protein] synthase II: GCM10025867_30900, GCM10025867_42230.
* 3-Ketopimeloyl-[acp] methyl ester => 3-Hydroxypimeloyl-[acp] methyl ester. 3-Ketopimeloyl-[acp] methyl ester + NADPH + H+ <=> 3-Hydroxypimeloyl-[acp] methyl ester + NADP+ (R10120, EC 1.1.1.100). Catalysed by 3-oxoacyl-[acyl-carrier protein] reductase: fabG, GCM10025867_15180, GCM10025867_25900, GCM10025867_28290.
* Thiamin monophosphate => Thiamin diphosphate. ATP + Thiamin monophosphate <=> ADP + Thiamin diphosphate (R00617, EC 2.7.4.16). Catalysed by thiamine-monophosphate kinase: thiL (GCM10025867_34540).
* 2-Methoxy-6-all-trans-polyprenyl-1,4-benzoquinol => 5-Methoxy-2-methyl-3-(all-trans-polyprenyl)benzene-1,4-diol. S-Adenosyl-L-methionine + 2-Methoxy-6-all-trans-polyprenyl-1,4-benzoquinol <=> S-Adenosyl-L-homocysteine + 5-Methoxy-2-methyl-3-(all-trans-polyprenyl)benzene-1,4-diol (R09737, EC 2.1.1.201). Catalysed by demethylmenaquinone methyltransferase / 2-methoxy-6-polyprenyl-1,4-benzoquinol methylase: GCM10025867_40050.
* 3-Hydroxy-L-kynurenine => 3-Hydroxyanthranilate. 3-Hydroxy-L-kynurenine + H2O <=> 3-Hydroxyanthranilate + L-Alanine (R02668, EC 3.7.1.3). Catalysed by kynureninase: GCM10025867_09990.
* D-Fructose 6-phosphate => D-Mannose 6-phosphate. D-Mannose 6-phosphate <=> D-Fructose 6-phosphate (R00772, EC 5.3.1.8). Catalysed by mannose-6-phosphate isomerase: manA (GCM10025867_00920), GCM10025867_37400.
* 7,8-Dihydroneopterin => 6-(Hydroxymethyl)-7,8-dihydropterin. 7,8-Dihydroneopterin <=> Glycolaldehyde + 6-(Hydroxymethyl)-7,8-dihydropterin (R03504, EC 4.1.2.25). Catalysed by 7,8-dihydroneopterin aldolase/epimerase/oxygenase: folB (GCM10025867_10600).
* 6-(Hydroxymethyl)-7,8-dihydropterin => Dihydropteroate. 6-(Hydroxymethyl)-7,8-dihydropterin + 4-Aminobenzoate <=> Dihydropteroate + H2O (R03066, EC 2.5.1.15). Catalysed by dihydropteroate synthase: GCM10025867_02980, GCM10025867_10590.
* 6-Hydroxymethyl-7,8-dihydropterin diphosphate => Dihydropteroate. 6-Hydroxymethyl-7,8-dihydropterin diphosphate + 4-Aminobenzoate <=> Diphosphate + Dihydropteroate (R03067, EC 2.5.1.15). Catalysed by dihydropteroate synthase: GCM10025867_02980, GCM10025867_10590.
* Dihydropteroate => Dihydrofolate. ATP + Dihydropteroate + L-Glutamate <=> ADP + Orthophosphate + Dihydrofolate (R02237, EC 6.3.2.12, 6.3.2.17). Catalysed by dihydrofolate synthase / folylpolyglutamate synthase: GCM10025867_22610.
* D-Glucose 1-phosphate => UDP-glucose. UTP + D-Glucose 1-phosphate <=> Diphosphate + UDP-glucose (R00289, EC 2.7.7.9). Catalysed by UTP--glucose-1-phosphate uridylyltransferase: GCM10025867_17100.
* UDP-glucose => UDP-glucuronate. UDP-glucose + H2O + 2 NAD+ <=> UDP-glucuronate + 2 NADH + 2 H+ (R00286, EC 1.1.1.22). Catalysed by UDPglucose 6-dehydrogenase: GCM10025867_30570, GCM10025867_38090.
* L-Gulonate => L-Gulono-1,4-lactone. L-Gulono-1,4-lactone + H2O <=> L-Gulonate (R02933, EC 3.1.1.17). Catalysed by gluconolactonase: GCM10025867_07470.
* 2-Oxo-3-hydroxy-4-phosphobutanoate <=> O-Phospho-4-hydroxy-L-threonine. O-Phospho-4-hydroxy-L-threonine + 2-Oxoglutarate <=> 2-Oxo-3-hydroxy-4-phosphobutanoate + L-Glutamate (R05085, EC 2.6.1.52). Catalysed by phosphoserine aminotransferase: serC (GCM10025867_15610).
* Pyridoxine phosphate => Pyridoxal phosphate. Pyridoxine phosphate + Oxygen <=> Hydrogen peroxide + Pyridoxal phosphate (R00278, EC 1.4.3.5). Catalysed by pyridoxamine 5'-phosphate oxidase: GCM10025867_06710, GCM10025867_33000.
* 2-Dehydropantoate => (R)-Pantoate. (R)-Pantoate + NADP+ <=> 2-Dehydropantoate + NADPH + H+ (R02472, EC 1.1.1.169). Catalysed by 2-dehydropantoate 2-reductase: GCM10025867_05730, GCM10025867_05740, GCM10025867_07440, GCM10025867_36280.
* Thiamin monophosphate => Thiamine. Thiamin monophosphate + H2O <=> Thiamine + Orthophosphate (R02135, EC 3.1.3.1). Catalysed by alkaline phosphatase: GCM10025867_07320.
* L-Glutamine => Carbamoyl phosphate. 2 ATP + L-Glutamine + HCO3- + H2O <=> 2 ADP + Orthophosphate + L-Glutamate + Carbamoyl phosphate (R00575, EC 6.3.5.5). Catalysed by carbamoyl-phosphate synthase large subunit: GCM10025867_29030.
* Carbamoyl phosphate => N-Carbamoyl-L-aspartate. Carbamoyl phosphate + L-Aspartate <=> Orthophosphate + N-Carbamoyl-L-aspartate (R01397, EC 2.1.3.2). Catalysed by aspartate carbamoyltransferase catalytic subunit: GCM10025867_29080, GCM10025867_29090.
* N-Carbamoyl-L-aspartate => (S)-Dihydroorotate. (S)-Dihydroorotate + H2O <=> N-Carbamoyl-L-aspartate (R01993, EC 3.5.2.3). Catalysed by dihydroorotase: GCM10025867_14220, pyrC (GCM10025867_29070).
* (S)-Dihydroorotate => Orotate. (S)-Dihydroorotate + Quinone <=> Orotate + Hydroquinone (R01868, EC 1.3.5.2). Catalysed by dihydroorotate dehydrogenase: pyrD (GCM10025867_27000).
* Orotate + 5-Phospho-alpha-D-ribose 1-diphosphate => Orotidine 5'-phosphate. Orotidine 5'-phosphate + Diphosphate <=> Orotate + 5-Phospho-alpha-D-ribose 1-diphosphate (R01870, EC 2.4.2.10). Catalysed by orotate phosphoribosyltransferase: pyrE (GCM10025867_04290).
* (2S)-2-Phospholactate => (2S)-Lactyl-2-diphospho-5'-guanosine. (2S)-2-Phospholactate + GTP <=> (2S)-Lactyl-2-diphospho-5'-guanosine + Diphosphate (R09397, EC 2.7.7.68). Catalysed by 2-phospho-L-lactate/phosphoenolpyruvate guanylyltransferase: cofC (GCM10025867_09940).
* (2S)-Lactyl-2-diphospho-5'-guanosine + 7,8-Didemethyl-8-hydroxy-5-deazariboflavin => Coenzyme F420-0. 7,8-Didemethyl-8-hydroxy-5-deazariboflavin + (2S)-Lactyl-2-diphospho-5'-guanosine <=> Coenzyme F420-0 + GMP (R09398, EC 2.7.8.28). Catalysed by LPPG:FO 2-phospho-L-lactate transferase: cofD (GCM10025867_09900).
* L-Valine <=> 3-Methyl-2-oxobutanoic acid. L-Valine + 2-Oxoglutarate <=> 3-Methyl-2-oxobutanoic acid + L-Glutamate (R01214, EC 2.6.1.42). Catalysed by branched-chain amino acid aminotransferase: ilvE (GCM10025867_34680).
* 3-Aminopropanal => beta-Alanine. 3-Aminopropanal + NAD+ + H2O <=> beta-Alanine + NADH + H+ (R00904, EC 1.2.1.3). Catalysed by aldehyde dehydrogenase (NAD+): GCM10025867_44580.
* D-Ribose 5-phosphate + D-Glyceraldehyde 3-phosphate + L-Glutamine => Pyridoxal phosphate. D-Ribose 5-phosphate + D-Glyceraldehyde 3-phosphate + L-Glutamine <=> Pyridoxal phosphate + L-Glutamate + 3 H2O + Orthophosphate (R10089, EC 4.3.3.6). Catalysed by pyridoxal 5'-phosphate synthase pdxS subunit: pdxS (GCM10025867_29470); pyridoxal 5'-phosphate synthase pdxT subunit: pdxT (GCM10025867_29460).
* 7,8-Dihydroneopterin 3'-triphosphate => 7,8-Dihydroneopterin. 7,8-Dihydroneopterin 3'-triphosphate + 3 H2O <=> 7,8-Dihydroneopterin + 3 Orthophosphate (R04620, EC 3.1.3.1). Catalysed by alkaline phosphatase: GCM10025867_07320.
* Chorismate => 4-Amino-4-deoxychorismate. Chorismate + L-Glutamine <=> 4-Amino-4-deoxychorismate + L-Glutamate (R01716, EC 2.6.1.85). Catalysed by para-aminobenzoate synthetase component II: GCM10025867_09440; para-aminobenzoate synthetase: GCM10025867_31840.
* 4-Amino-4-deoxychorismate => 4-Aminobenzoate. 4-Amino-4-deoxychorismate <=> 4-Aminobenzoate + Pyruvate (R05553, EC 4.1.3.38). Catalysed by 4-amino-4-deoxychorismate lyase: pabC (GCM10025867_40530).
* Phylloquinone => Phylloquinol. Phylloquinone + NADH + H+ <=> Phylloquinol + NAD+ (R03816, EC 1.6.5.2). Catalysed by NAD(P)H dehydrogenase (quinone): GCM10025867_10010, GCM10025867_23000.
* Heme => Heme O. Heme + H2O + trans,trans-Farnesyl diphosphate <=> Heme O + Diphosphate (R07411, EC 2.5.1.141). Catalysed by heme o synthase: ctaB (GCM10025867_28430).
* Heme O => Heme A. Heme O + H2O + 2 Acceptor <=> Heme A + 2 Reduced acceptor (R07412, EC 1.17.99.9). Catalysed by heme a synthase: GCM10025867_28410.
* GTP => 7,8-Dihydroneopterin 3'-triphosphate. GTP + H2O <=> 7,8-Dihydroneopterin 3'-triphosphate + Formate (R00424, EC 3.5.4.16). Catalysed by GTP cyclohydrolase IA: folE (GCM10025867_02990).
* Menaquinone => Menaquinol. Menaquinone + H+ + NADH <=> Menaquinol + NAD+ (R02964, EC 1.6.5.2). Catalysed by NAD(P)H dehydrogenase (quinone): GCM10025867_10010, GCM10025867_23000.
* NAD+ => NADP+. ATP + NAD+ <=> ADP + NADP+ (R00104, EC 2.7.1.23). Catalysed by NAD+ kinase: nadK (GCM10025867_10720), nadK2 (GCM10025867_24480).
* Tetrahydrofolate <=> THF-L-glutamate. ATP + Tetrahydrofolate + L-Glutamate <=> ADP + Orthophosphate + THF-L-glutamate (R00942, EC 6.3.2.17). Catalysed by dihydrofolate synthase / folylpolyglutamate synthase: GCM10025867_22610.
* Thiamine => 5-(2-Hydroxyethyl)-4-methylthiazole + 4-Amino-5-hydroxymethyl-2-methylpyrimidine. Thiamine + H2O <=> 4-Amino-5-hydroxymethyl-2-methylpyrimidine + 5-(2-Hydroxyethyl)-4-methylthiazole + H+ (R02133, EC 3.5.99.2). Catalysed by thiaminase (transcriptional activator TenA): GCM10025867_29570.
* 5-(2-Hydroxyethyl)-4-methylthiazole => 4-Methyl-5-(2-phosphooxyethyl)thiazole. ATP + 5-(2-Hydroxyethyl)-4-methylthiazole <=> ADP + 4-Methyl-5-(2-phosphooxyethyl)thiazole (R04448, EC 2.7.1.50). Catalysed by hydroxyethylthiazole kinase: thiM (GCM10025867_29540).
* Enzyme N6-(dihydrolipoyl)lysine <=> Enzyme N6-(lipoyl)lysine. Enzyme N6-(dihydrolipoyl)lysine + NAD+ <=> Enzyme N6-(lipoyl)lysine + NADH + H+ (R07618, EC 1.8.1.4). Catalysed by dihydrolipoyl dehydrogenase: pdhD (GCM10025867_30470).
* L-Methionine => S-Adenosyl-L-methionine. Orthophosphate + Diphosphate + S-Adenosyl-L-methionine <=> ATP + L-Methionine + H2O (R00177, EC 2.5.1.6). Catalysed by S-adenosylmethionine synthetase: metK (GCM10025867_28990).
* Nicotinamide => Nicotinate. Nicotinamide + H2O <=> Nicotinate + Ammonia (R01268, EC 3.5.1.19). Catalysed by nicotinamidase/pyrazinamidase: pncA (GCM10025867_38640).
* Nicotinate => Nicotinate D-ribonucleotide. Nicotinate D-ribonucleotide + Diphosphate + ADP + Orthophosphate <=> Nicotinate + 5-Phospho-alpha-D-ribose 1-diphosphate + ATP + H2O + H+ (R01724, EC 6.3.4.21). Catalysed by nicotinate phosphoribosyltransferase: GCM10025867_21210.
* L-Cysteine => [Enzyme]-S-sulfanylcysteine. [Enzyme]-cysteine + L-Cysteine <=> [Enzyme]-S-sulfanylcysteine + L-Alanine (R07460, EC 2.8.1.7). Catalysed by cysteine desulfurase: GCM10025867_33830, GCM10025867_42410.
* Octanoic acid => [Lipoyl-carrier protein E2]-N6-octanoyl-L-lysine. ATP + Octanoic acid + Lipoyl-carrier protein E2 <=> [Lipoyl-carrier protein E2]-N6-octanoyl-L-lysine + AMP + Diphosphate (R12429, EC 6.3.1.20). Catalysed by lipoate---protein ligase: GCM10025867_02680.
* THF-polyglutamate <=> THF-polyglutamate. ATP + THF-polyglutamate(n) + L-Glutamate <=> ADP + Orthophosphate + THF-polyglutamate(n+1) (R04241, EC 6.3.2.17). Catalysed by dihydrofolate synthase / folylpolyglutamate synthase: GCM10025867_22610.

Other genes on the map
* GCM10025867_10610: hypothetical protein [K00950; EC 2.7.6.3]

Modules complete in this genome
* Adenine ribonucleotide biosynthesis, IMP => ADP,ATP (M00049)
* Pyrimidine ribonucleotide biosynthesis, UMP => UDP/UTP,CDP/CTP (M00052)
* NAD biosynthesis, aspartate => quinolinate => NAD (M00115)
* Coenzyme A biosynthesis, pantothenate => CoA (M00120)
* Lipoic acid biosynthesis, plants and bacteria, octanoyl-ACP => dihydrolipoyl-E2/H (M00881)
* Pyridoxal phosphate biosynthesis, R5P + glyceraldehyde-3P + glutamine => pyridoxal-P (M00916)
